A KEGG organism pathway
Organism: Achromobacter xylosoxidans NCTC10807 (Prokaryotes > Bacteria > Betaproteobacteria > Achromobacter) (part 2 of 3)
Genes are placed on KEGG's reference pathway by orthology. The organism may not use every step.

[Further reactions]
* Isocitrate <=> Oxalosuccinate. Isocitrate + NADP+ <=> Oxalosuccinate + NADPH + H+ (R01899, EC 1.1.1.42). Catalysed by isocitrate dehydrogenase: icd_1, icd_2.
* Oxalosuccinate <=> 2-Oxoglutarate. Oxalosuccinate <=> 2-Oxoglutarate + CO2 (R00268, EC 1.1.1.42). Catalysed by isocitrate dehydrogenase: icd_1, icd_2.
* 2-Oxoglutarate <=> L-Glutamate. L-Glutamate + NADP+ + H2O <=> 2-Oxoglutarate + Ammonia + NADPH + H+ (R00248, EC 1.4.1.13, 1.4.1.3, 1.4.1.4). Catalysed by glutamate dehydrogenase (NAD(P)+): gdhA_1 (ERS451415_02525); glutamate dehydrogenase (NADP+): gdhA_2 (ERS451415_05925); glutamate synthase (NADPH) large chain: gltB_1 (ERS451415_00219); glutamate synthase (NADPH) small chain: gltD (ERS451415_00218).
* 5-Oxopentanoate <=> Glutarate. 5-Oxopentanoate + NAD+ + H2O <=> Glutarate + NADH + H+ (R02401, EC 1.2.1.20). Catalysed by succinate-semialdehyde dehydrogenase / glutarate-semialdehyde dehydrogenase: gabD_1 (ERS451415_03653), gabD_2 (ERS451415_04346), gabD_4 (ERS451415_06126).
* Glutarate <=> Glutaryl-CoA. Glutarate + Succinyl-CoA <=> Glutaryl-CoA + Succinate (R13035, EC 2.8.3.-). Catalysed by glutaryl-CoA transferase: frc_1 (ERS451415_00436).
* Glutaryl-CoA <=> Crotonoyl-CoA. Glutaryl-CoA + Electron-transferring flavoprotein <=> Crotonoyl-CoA + Reduced electron-transferring flavoprotein + CO2 (R02488, EC 1.3.8.6). Catalysed by glutaryl-CoA dehydrogenase: ERS451415_04881.
* D-Lysine <=> 6-Amino-2-oxohexanoate (R13034). Catalysed by D-lysine oxidase: thiO_6 (ERS451415_02772).
* L-2-Aminoadipate 6-semialdehyde <=> L-2-Aminoadipate (R13037). Catalysed by L-aminoadipate-semialdehyde dehydrogenase: gabD_3 (ERS451415_04603).
* Glycine <=> L-Serine. 5,10-Methylenetetrahydrofolate + Glycine + H2O <=> Tetrahydrofolate + L-Serine (R00945, EC 2.1.2.1). Catalysed by glycine hydroxymethyltransferase: glyA2 (ERS451415_00682).
* Hydroxypyruvate <=> D-Glycerate. D-Glycerate + NAD+ <=> Hydroxypyruvate + NADH + H+ (R01388, EC 1.1.1.81). Catalysed by glyoxylate/hydroxypyruvate reductase: ghrA_1 (ERS451415_00031), ghrA_2 (ERS451415_00770).
* D-Glycerate <=> 2-Phospho-D-glycerate. D-Glycerate + ATP <=> 2-Phospho-D-glycerate + ADP (R08572, EC 2.7.1.165). Catalysed by glycerate 2-kinase: glxK (ERS451415_00872).
* 2-Phospho-D-glycerate <=> Phosphoenolpyruvate. 2-Phospho-D-glycerate <=> Phosphoenolpyruvate + H2O (R00658, EC 4.2.1.11). Catalysed by enolase 1/2/3: eno_1 (ERS451415_01510), eno_2 (ERS451415_03284).
* trans-Cinnamate <=> cis-3-(3-Carboxyethenyl)-3,5-cyclohexadiene-1,2-diol. trans-Cinnamate + Oxygen + NADH + H+ <=> cis-3-(3-Carboxyethenyl)-3,5-cyclohexadiene-1,2-diol + NAD+ (R06783, EC 1.14.12.19). Catalysed by 3-phenylpropionate/trans-cinnamate dioxygenase ferredoxin reductase component: thcD_2 (ERS451415_02891).
* trans-3-Hydroxycinnamate <=> trans-2,3-Dihydroxycinnamate. trans-3-Hydroxycinnamate + Oxygen + NADH + H+ <=> trans-2,3-Dihydroxycinnamate + H2O + NAD+ (R06787, EC 1.14.13.127). Catalysed by 3-(3-hydroxy-phenyl)propionate hydroxylase: mhpA_1 (ERS451415_00865), mhpA_2 (ERS451415_05371), mhpA_3 (ERS451415_05492).
* trans-2,3-Dihydroxycinnamate <=> 2-Hydroxy-6-ketononatrienedioate. trans-2,3-Dihydroxycinnamate + Oxygen <=> 2-Hydroxy-6-ketononatrienedioate (R06788, EC 1.13.11.16). Catalysed by 2,3-dihydroxyphenylpropionate 1,2-dioxygenase: mhpB (ERS451415_04169).
* Acetate <=> Acetyl-CoA. ATP + Acetate + CoA <=> AMP + Diphosphate + Acetyl-CoA (R00235, EC 6.2.1.1). Catalysed by acetyl-CoA synthetase: acsA_2 (ERS451415_01485), bclA_2 (ERS451415_01515), bclA_3 (ERS451415_02194).
* 10-Formyltetrahydrofolate <=> 5,10-Methenyltetrahydrofolate. 5,10-Methenyltetrahydrofolate + H2O <=> 10-Formyltetrahydrofolate + H+ (R01655, EC 3.5.4.9). Catalysed by methylenetetrahydrofolate dehydrogenase (NADP+) / methenyltetrahydrofolate cyclohydrolase: folD (ERS451415_02397).
* 5,10-Methenyltetrahydrofolate <=> 5,10-Methylenetetrahydrofolate. 5,10-Methylenetetrahydrofolate + NADP+ <=> 5,10-Methenyltetrahydrofolate + NADPH (R01220, EC 1.5.1.5). Catalysed by methylenetetrahydrofolate dehydrogenase (NADP+) / methenyltetrahydrofolate cyclohydrolase: folD.
* 5,10-Methylenetetrahydrofolate <=> 5-Methyltetrahydrofolate. 5-Methyltetrahydrofolate + NAD+ <=> 5,10-Methylenetetrahydrofolate + NADH + H+ (R07168, EC 1.5.1.54). Catalysed by methylenetetrahydrofolate reductase (NADH): ERS451415_03372, metF (ERS451415_05974).
* Naphthalene <=> cis-1,2-Dihydronaphthalene-1,2-diol. Naphthalene + Oxygen + NADH + H+ <=> cis-1,2-Dihydronaphthalene-1,2-diol + NAD+ (R02968, EC 1.14.12.12). Catalysed by naphthalene 1,2-dioxygenase ferredoxin component: ndoA_1 (ERS451415_00955), ndoA_2 (ERS451415_02890).
* (2R)-3-Sulfolactate <=> 3-Sulfopyruvate. (2R)-3-Sulfolactate + NAD+ <=> 3-Sulfopyruvate + NADH + H+ (R07136, EC 1.1.1.37). Catalysed by malate dehydrogenase: mdh_2.
* D-Galactonate <=> 2-Dehydro-3-deoxy-D-galactonate. D-Galactonate <=> 2-Dehydro-3-deoxy-D-galactonate + H2O (R03033, EC 4.2.1.6). Catalysed by galactonate dehydratase: dgoD_2 (ERS451415_05508), dgoD_3 (ERS451415_05550).
* 2-Hydroxycyclohexane-1-carbonyl-CoA <=> 2-Oxocyclohexane-1-carbonyl-CoA. 2-Hydroxycyclohexane-1-carbonyl-CoA + NAD+ <=> 2-Oxocyclohexane-1-carbonyl-CoA + NADH + H+ (R05582, EC 1.1.1.-). Catalysed by 2-hydroxycyclohexanecarboxyl-CoA dehydrogenase: fabG_25 (ERS451415_04801), fabG_33 (ERS451415_05652).
* 2-Oxocyclohexane-1-carbonyl-CoA <=> Pimeloyl-CoA. 2-Oxocyclohexane-1-carbonyl-CoA + H2O <=> Pimeloyl-CoA (R05592, EC 3.1.2.-). Catalysed by 2-ketocyclohexanecarboxyl-CoA hydrolase: menB (ERS451415_04800).
* D-Altronate <=> 2-Dehydro-3-deoxy-D-gluconate. D-Altronate <=> 2-Dehydro-3-deoxy-D-gluconate + H2O (R01540, EC 4.2.1.7). Catalysed by altronate dehydratase small subunit: ERS451415_04275; altronate dehydratase large subunit: garD_3 (ERS451415_04276).
* 3-Oxopropanoate <=> Acetyl-CoA. 3-Oxopropanoate + CoA + NAD+ <=> Acetyl-CoA + CO2 + NADH + H+ (R00705, EC 1.2.1.18, 1.2.1.27). Catalysed by malonate-semialdehyde dehydrogenase (acetylating) / methylmalonate-semialdehyde dehydrogenase: mmsA_1 (ERS451415_01478), mmsA_2 (ERS451415_05409).
* 3-Oxopropanoate <=> Acetyl-CoA. 3-Oxopropanoate + CoA + NADP+ <=> Acetyl-CoA + CO2 + NADPH + H+ (R00706, EC 1.2.1.18). Catalysed by malonate-semialdehyde dehydrogenase (acetylating) / methylmalonate-semialdehyde dehydrogenase: mmsA_1, mmsA_2.
* (S)-Malate <=> Pyruvate + CO2. (S)-Malate + NADP+ <=> Pyruvate + CO2 + NADPH + H+ (R00216, EC 1.1.1.40). Catalysed by malate dehydrogenase (oxaloacetate-decarboxylating)(NADP+): maeB_1 (ERS451415_01536), maeB_2 (ERS451415_04965), maeB_3 (ERS451415_05116).
* Thiosulfate <=> Tetrathionate. 2 Thiosulfate + 2 Ferricytochrome c <=> Tetrathionate + 2 Ferrocytochrome c (R00029, EC 1.8.2.2). Catalysed by thiosulfate dehydrogenase: ERS451415_02681, ERS451415_04417, ERS451415_05467.
* Anthranilate <=> Catechol. Anthranilate + Oxygen + NADH + H+ <=> Catechol + Ammonia + CO2 + NAD+ (R00823, EC 1.14.12.1). Catalysed by anthranilate 1,2-dioxygenase large subunit: andAc_2 (ERS451415_02889); anthranilate 1,2-dioxygenase small subunit: andAd_2 (ERS451415_02888).
* Anthranilate <=> Catechol. Anthranilate + Oxygen + NADPH + H+ <=> Catechol + Ammonia + CO2 + NADP+ (R00825, EC 1.14.12.1). Catalysed by anthranilate 1,2-dioxygenase large subunit: andAc_2; anthranilate 1,2-dioxygenase small subunit: andAd_2.
* Salicylate <=> 2,5-Dihydroxybenzoate. Salicylate + NADH + Oxygen + H+ <=> 2,5-Dihydroxybenzoate + NAD+ + H2O (R07709, EC 1.14.13.172). Catalysed by naphthalene 1,2-dioxygenase ferredoxin component: ndoA_1, ndoA_2; salicylate 5-hydroxylase large subunit: andAc_1 (ERS451415_00957); salicylate 5-hydroxylase small subunit: andAd_1 (ERS451415_00956).
* Salicylate <=> 2,5-Dihydroxybenzoate. Salicylate + NADPH + Oxygen + H+ <=> 2,5-Dihydroxybenzoate + NADP+ + H2O (R07710, EC 1.14.13.172). Catalysed by naphthalene 1,2-dioxygenase ferredoxin component: ndoA_1, ndoA_2; salicylate 5-hydroxylase large subunit: andAc_1; salicylate 5-hydroxylase small subunit: andAd_1.
* Acetaldehyde <=> Acetate. Acetaldehyde + NAD+ + H2O <=> Acetate + NADH + H+ (R00710, EC 1.2.1.3). Catalysed by aldehyde dehydrogenase (NAD+): puuC_2 (ERS451415_02338).
* Acetate <=> Acetyl-CoA. ATP + Acetate + CoA <=> ADP + Acetyl-CoA + Orthophosphate (R00229, EC 6.2.1.13). Catalysed by acetate---CoA ligase (ADP-forming): ERS451415_00107, ERS451415_04154.
* Acetaldehyde <=> Acetate. Acetaldehyde + NADP+ + H2O <=> Acetate + NADPH + H+ (R00711, EC 1.2.1.-). Catalysed by aldehyde dehydrogenase: acoD (ERS451415_00361).
* Glycolate <=> Glyoxylate. Glycolate + NADP+ <=> Glyoxylate + NADPH + H+ (R00465, EC 1.1.1.79). Catalysed by glyoxylate/hydroxypyruvate reductase: ghrA_1, ghrA_2.
* Glycolate <=> Glyoxylate. Glycolate + Oxygen <=> Glyoxylate + Hydrogen peroxide (R00475, EC 1.1.3.15). Catalysed by glycolate dehydrogenase FAD-linked subunit: ERS451415_01786; glycolate dehydrogenase FAD-binding subunit: ERS451415_01787; glycolate dehydrogenase iron-sulfur subunit: lutA (ERS451415_01788).
* Glycolate <=> Glyoxylate. Glycolate + Acceptor <=> Glyoxylate + Reduced acceptor (R00476, EC 1.1.99.14). Catalysed by glycolate dehydrogenase FAD-linked subunit: ERS451415_01786; glycolate dehydrogenase FAD-binding subunit: ERS451415_01787; glycolate dehydrogenase iron-sulfur subunit: lutA.
* Succinate <=> Succinyl-CoA. Succinyl-CoA + Acetate <=> Acetyl-CoA + Succinate (R10343, EC 2.8.3.18). Catalysed by succinyl-CoA:acetate CoA-transferase: scpC (ERS451415_04718).
* Fumarate + Acetoacetate <=> 4-Fumarylacetoacetate. Acetoacetate + Fumarate <=> 4-Fumarylacetoacetate + H2O (R01364, EC 3.7.1.2). Catalysed by fumarylacetoacetase: ERS451415_05375; fumarylacetoacetate (FAA) hydrolase: ERS451415_05496.
* (S)-Malate <=> Glyoxylate. (S)-Malate + CoA <=> Acetyl-CoA + H2O + Glyoxylate (R00472, EC 2.3.3.9). Catalysed by malate synthase: glcB (ERS451415_06079).
* Pyruvate <=> Phosphoenolpyruvate. ATP + Pyruvate <=> ADP + Phosphoenolpyruvate (R00200, EC 2.7.1.40). Catalysed by pyruvate kinase: pykA (ERS451415_00873).
* Phosphoenolpyruvate <=> 3-Phosphonopyruvate (R00661, EC 5.4.2.9). Catalysed by phosphoenolpyruvate phosphomutase: pphA_2 (ERS451415_04691).
* Phosphonoacetaldehyde <=> Acetaldehyde. Phosphonoacetaldehyde + H2O <=> Acetaldehyde + Orthophosphate (R00747, EC 3.11.1.1). Catalysed by phosphonoacetaldehyde hydrolase: phnX (ERS451415_01702).
* Pyruvate <=> Acetyl-CoA. Pyruvate + CoA + NAD+ <=> Acetyl-CoA + CO2 + NADH + H+ (R00209, EC 1.2.1.104). Catalysed by pyruvate dehydrogenase E1 component: aceE_1 (ERS451415_01537), aceE_2 (ERS451415_02180), aceE_3 (ERS451415_02400); dihydrolipoyl dehydrogenase: lpd_1 (ERS451415_01546), lpdV (ERS451415_02355), lpdA (ERS451415_02402), pdhD (ERS451415_02635), lpd_2 (ERS451415_05627); pyruvate dehydrogenase E2 component (dihydrolipoyllysine-residue acetyltransferase): aceF (ERS451415_02401), sucB_2 (ERS451415_05626).
* Pyruvate + Succinate semialdehyde <=> 2,4-Dihydroxyhept-2-enedioate. Succinate semialdehyde + Pyruvate <=> 2,4-Dihydroxyhept-2-enedioate (R01647, EC 4.1.2.52). Catalysed by 4-hydroxy-2-oxoheptanedioate aldolase: hpcH (ERS451415_03959).
* Succinate semialdehyde <=> Succinate. Succinate semialdehyde + NAD+ + H2O <=> Succinate + NADH + H+ (R00713, EC 1.2.1.16). Catalysed by succinate-semialdehyde dehydrogenase / glutarate-semialdehyde dehydrogenase: gabD_1, gabD_2, gabD_4.
* Succinate semialdehyde <=> Succinate. Succinate semialdehyde + NADP+ + H2O <=> Succinate + NADPH + H+ (R00714, EC 1.2.1.16, 1.2.1.79). Catalysed by succinate-semialdehyde dehydrogenase / glutarate-semialdehyde dehydrogenase: gabD_1, gabD_2, gabD_4.
* (S)-3-Hydroxybutanoyl-CoA <=> Acetoacetyl-CoA. (S)-3-Hydroxybutanoyl-CoA + NADP+ <=> Acetoacetyl-CoA + NADPH + H+ (R01976, EC 1.1.1.157). Catalysed by 3-hydroxybutyryl-CoA dehydrogenase: paaH_1, paaH_2, paaH_3, paaH_6.
* 3-Methyl-cis,cis-hexadienedioate <=> 3-Methylmuconolactone (R09229, EC 5.5.1.1). Catalysed by muconate cycloisomerase: catB.
* Oxaloacetate <=> Phosphoenolpyruvate. GTP + Oxaloacetate <=> GDP + Phosphoenolpyruvate + CO2 (R00431, EC 4.1.1.32). Catalysed by phosphoenolpyruvate carboxykinase (GTP): pckG (ERS451415_02195).
* Oxaloacetate <=> Phosphoenolpyruvate. ITP + Oxaloacetate <=> IDP + Phosphoenolpyruvate + CO2 (R00726, EC 4.1.1.32). Catalysed by phosphoenolpyruvate carboxykinase (GTP): pckG.
* Adipyl-CoA <=> 5-Carboxy-2-pentenoyl-CoA. Adipyl-CoA + FAD <=> 5-Carboxy-2-pentenoyl-CoA + FADH2 (R06943, EC 1.3.99.-). Catalysed by acyl-CoA dehydrogenase: ERS451415_00435, ERS451415_04814.
* L-Glutamate <=> L-Glutamine. 2 L-Glutamate + NADP+ <=> L-Glutamine + 2-Oxoglutarate + NADPH + H+ (R00114, EC 1.4.1.13). Catalysed by glutamate synthase (NADPH) large chain: gltB_1; glutamate synthase (NADPH) small chain: gltD.
* L-Glutamate <=> 2-Oxoglutarate. L-Glutamate + NAD+ + H2O <=> 2-Oxoglutarate + Ammonia + NADH + H+ (R00243, EC 1.4.1.3). Catalysed by glutamate dehydrogenase (NAD(P)+): gdhA_1.
* 2-Oxoglutarate <=> Succinyl-CoA. 2-Oxoglutarate + CoA + NAD+ <=> Succinyl-CoA + CO2 + NADH + H+ (R08549, EC 1.2.1.105). Catalysed by 2-oxoglutarate dehydrogenase E1 component: sucA (ERS451415_01544); dihydrolipoyl dehydrogenase: lpd_1, lpdV, lpdA, pdhD, lpd_2; 2-oxoglutarate dehydrogenase E2 component (dihydrolipoamide succinyltransferase): sucB_1 (ERS451415_01545).
* 4-Aminobutanoate <=> Succinate semialdehyde. 4-Aminobutanoate + 2-Oxoglutarate <=> Succinate semialdehyde + L-Glutamate (R01648, EC 2.6.1.19). Catalysed by 4-aminobutyrate aminotransferase: puuE (ERS451415_04345).
* L-Glutamate <=> L-Glutamyl-tRNA(Glu). tRNA(Glu) + L-Glutamate + ATP <=> L-Glutamyl-tRNA(Glu) + Diphosphate + AMP (R05578, EC 6.1.1.17). Catalysed by glutamyl-tRNA synthetase: gltX (ERS451415_00656).
* L-Glutamyl-tRNA(Glu) <=> (S)-4-Amino-5-oxopentanoate. L-Glutamyl-tRNA(Glu) + NADPH + H+ <=> (S)-4-Amino-5-oxopentanoate + tRNA(Glu) + NADP+ (R04109, EC 1.2.1.70). Catalysed by glutamyl-tRNA reductase: hemA (ERS451415_05682).
* (S)-4-Amino-5-oxopentanoate <=> 5-Aminolevulinate. 5-Aminolevulinate <=> (S)-4-Amino-5-oxopentanoate (R02272, EC 5.4.3.8). Catalysed by glutamate-1-semialdehyde 2,1-aminomutase: hemL (ERS451415_00603).
* 5-Aminolevulinate <=> Porphobilinogen. 2 5-Aminolevulinate <=> Porphobilinogen + 2 H2O (R00036, EC 4.2.1.24). Catalysed by porphobilinogen synthase: hemB (ERS451415_06102).
* Porphobilinogen <=> Hydroxymethylbilane. 4 Porphobilinogen + H2O <=> Hydroxymethylbilane + 4 Ammonia (R00084, EC 2.5.1.61). Catalysed by hydroxymethylbilane synthase: hemC (ERS451415_01756).
* Hydroxymethylbilane <=> Uroporphyrinogen III. Hydroxymethylbilane <=> Uroporphyrinogen III + H2O (R03165, EC 4.2.1.75). Catalysed by uroporphyrinogen-III synthase: ERS451415_01757.
* Uroporphyrinogen III <=> Precorrin 2. 2 S-Adenosyl-L-methionine + Uroporphyrinogen III <=> 2 S-Adenosyl-L-homocysteine + Precorrin 2 (R03194, EC 2.1.1.107). Catalysed by uroporphyrin-III C-methyltransferase / precorrin-2 dehydrogenase / sirohydrochlorin ferrochelatase: cysG (ERS451415_04979); uroporphyrin-III C-methyltransferase: hemX (ERS451415_01758).
* Precorrin 2 <=> Sirohydrochlorin. Precorrin 2 + NAD+ <=> Sirohydrochlorin + NADH + H+ (R03947, EC 1.3.1.76). Catalysed by uroporphyrin-III C-methyltransferase / precorrin-2 dehydrogenase / sirohydrochlorin ferrochelatase: cysG.
* Isocitrate <=> Glyoxylate. Isocitrate <=> Succinate + Glyoxylate (R00479, EC 4.1.3.1). Catalysed by isocitrate/methylisocitrate lyase: aceA.
* 3-Phospho-D-glycerate <=> 3-Phosphonooxypyruvate. 3-Phospho-D-glycerate + NAD+ <=> 3-Phosphonooxypyruvate + NADH + H+ (R01513, EC 1.1.1.95). Catalysed by D-3-phosphoglycerate dehydrogenase / 2-oxoglutarate reductase: serA_2 (ERS451415_00488), ghrB_1 (ERS451415_02209), serA_3 (ERS451415_04005), hprA_2 (ERS451415_05240).
* D-Ribose 5-phosphate <=> 5-Phospho-alpha-D-ribose 1-diphosphate. ATP + D-Ribose 5-phosphate <=> AMP + 5-Phospho-alpha-D-ribose 1-diphosphate (R01049, EC 2.7.6.1). Catalysed by ribose-phosphate pyrophosphokinase: prs_1 (ERS451415_03158), prs_2 (ERS451415_05363).
* D-Lysine <=> 6-Amino-2-oxohexanoate. D-Lysine + 2-Oxo acid <=> 6-Amino-2-oxohexanoate + D-Amino acid (R02851, EC 2.6.1.21). Catalysed by D-alanine transaminase: dat (ERS451415_06011).
* L-Serine <=> O-Acetyl-L-serine. L-Serine + Acetyl-CoA <=> O-Acetyl-L-serine + CoA (R00586, EC 2.3.1.30). Catalysed by serine O-acetyltransferase: cysE (ERS451415_04349).
* Hydrogen sulfide + O-Acetyl-L-serine <=> Acetate + L-Cysteine. O-Acetyl-L-serine + Hydrogen sulfide <=> L-Cysteine + Acetate (R00897, EC 2.5.1.47). Catalysed by cysteine synthase: cysK (ERS451415_06210).
* L-Serine <=> 5,10-Methylenetetrahydromethanopterin. L-Serine + 5,6,7,8-Tetrahydromethanopterin <=> 5,10-Methylenetetrahydromethanopterin + Glycine + H2O (R09099, EC 2.1.2.1). Catalysed by glycine hydroxymethyltransferase: glyA2.
* 2-Phospho-D-glycerate <=> 3-Phospho-D-glycerate (R01518, EC 5.4.2.11). Catalysed by 2,3-bisphosphoglycerate-dependent phosphoglycerate mutase: gpmA (ERS451415_05840); 2,3-bisphosphoglycerate-dependent phosphoglycerate mutase: ERS451415_04839.
* alpha-D-Glucose 6-phosphate <=> beta-D-Fructose 6-phosphate (R02740, EC 5.3.1.9). Catalysed by glucose-6-phosphate isomerase: pgiB, pgi_1, pgi_2.
* Homogentisate <=> 4-Maleylacetoacetate. Homogentisate + Oxygen <=> 4-Maleylacetoacetate (R02519, EC 1.13.11.5). Catalysed by homogentisate 1,2-dioxygenase: ERS451415_05374.
* 4-Maleylacetoacetate <=> 4-Fumarylacetoacetate (R03181, EC 5.2.1.2). Catalysed by maleylacetoacetate isomerase: sspA_2 (ERS451415_00544), sspA_3 (ERS451415_01665), yfcF_2 (ERS451415_05497).
* 2,5-Dihydroxybenzoate <=> Maleylpyruvate. 2,5-Dihydroxybenzoate + Oxygen <=> Maleylpyruvate (R02656, EC 1.13.11.4). Catalysed by gentisate 1,2-dioxygenase: ERS451415_00450, ERS451415_00546.
* 3-Fumarylpyruvate <=> Fumarate + Pyruvate. 3-Fumarylpyruvate + H2O <=> Fumarate + Pyruvate (R01085, EC 3.7.1.20). Catalysed by fumarylpyruvate hydrolase: ycgM_1 (ERS451415_00545), ycgM_3 (ERS451415_01770), ycgM_4 (ERS451415_04557).
* 4-Hydroxybenzoate <=> Phenol. 4-Hydroxybenzoate <=> Phenol + CO2 (R01238, EC 4.1.1.61). Catalysed by flavin prenyltransferase: bsdB (ERS451415_05678).
* Formate <=> CO2. Formate + NAD+ <=> H+ + CO2 + NADH (R00519, EC 1.17.1.9). Catalysed by formate dehydrogenase major subunit: ERS451415_05028; formate dehydrogenase iron-sulfur subunit: fdnH (ERS451415_00346), nqo1_2 (ERS451415_05027); formate dehydrogenase subunit delta: ERS451415_05030; formate dehydrogenase subunit gamma: fdoI (ERS451415_00347), nuoE (ERS451415_05026).
* Benzoyl-CoA <=> 2,3-Epoxy-2,3-dihydrobenzoyl-CoA. Benzoyl-CoA + NADPH + H+ + Oxygen <=> 2,3-Epoxy-2,3-dihydrobenzoyl-CoA + NADP+ + H2O (R09555, EC 1.14.13.208). Catalysed by benzoyl-CoA 2,3-epoxidase subunit A: boxA (ERS451415_04886); benzoyl-CoA 2,3-epoxidase subunit B: boxB (ERS451415_04887).
* 4-Hydroxybenzoate <=> 4-Hydroxybenzoyl-CoA. 4-Hydroxybenzoyl-CoA + H2O <=> 4-Hydroxybenzoate + CoA (R01301, EC 3.1.2.23). Catalysed by 4-hydroxybenzoyl-CoA thioesterase: fadM_1 (ERS451415_00592).
* Benzoate <=> Benzoyl-CoA. ATP + Benzoate + CoA <=> AMP + Diphosphate + Benzoyl-CoA (R01422, EC 6.2.1.25). Catalysed by benzoate-CoA ligase: bclA_4 (ERS451415_04891).
* 3-Hydroxybenzoate <=> 2,5-Dihydroxybenzoate. 3-Hydroxybenzoate + Oxygen + NADH + H+ <=> 2,5-Dihydroxybenzoate + NAD+ + H2O (R02589, EC 1.14.13.24). Catalysed by 3-hydroxybenzoate 6-monooxygenase: mhbM (ERS451415_00540).
* Methylamine <=> Formaldehyde. Methylamine + H2O + 2 Amicyanin <=> Formaldehyde + Ammonia + 2 Reduced amicyanin + 2 H+ (R00606, EC 1.4.9.1). Catalysed by methylamine dehydrogenase light chain: aauA (ERS451415_01938); methylamine dehydrogenase heavy chain: aauB (ERS451415_01935).
* S-(Hydroxymethyl)glutathione <=> S-Formylglutathione. S-(Hydroxymethyl)glutathione + NAD+ <=> S-Formylglutathione + NADH + H+ (R06983, EC 1.1.1.284). Catalysed by S-(hydroxymethyl)glutathione dehydrogenase / alcohol dehydrogenase: frmA (ERS451415_00288).
* S-Formylglutathione <=> Formate. S-Formylglutathione + H2O <=> Formate + Glutathione (R00527, EC 3.1.2.12). Catalysed by S-formylglutathione hydrolase: yeiG (ERS451415_00221).
* D-Gluconic acid <=> 2-Keto-D-gluconic acid. D-Gluconic acid + FAD <=> 2-Keto-D-gluconic acid + FADH2 (R01741, EC 1.1.99.3). Catalysed by gluconate 2-dehydrogenase alpha chain: ERS451415_02810, ERS451415_03339; gluconate 2-dehydrogenase gamma chain: ERS451415_02811, ERS451415_03340.
* L-Aspartate 4-semialdehyde <=> (2S,4S)-4-Hydroxy-2,3,4,5-tetrahydrodipicolinate. L-Aspartate 4-semialdehyde + Pyruvate <=> (2S,4S)-4-Hydroxy-2,3,4,5-tetrahydrodipicolinate + H2O (R10147, EC 4.3.3.7). Catalysed by 4-hydroxy-tetrahydrodipicolinate synthase: dapA_2 (ERS451415_01228), yagE_1 (ERS451415_01263), dapA_3 (ERS451415_03031), nanA (ERS451415_03608), dapA_4 (ERS451415_04490), dapA_5 (ERS451415_05234), dapA_6 (ERS451415_05284), dapA_7 (ERS451415_05604), dapA_8 (ERS451415_06071).
* Ectoine <=> 5-Hydroxyectoine. Ectoine + 2-Oxoglutarate + Oxygen <=> 5-Hydroxyectoine + Succinate + CO2 (R08050, EC 1.14.11.55). Catalysed by ectoine hydroxylase: ERS451415_01957.
* 2-Oxohept-3-enedioate <=> 2,4-Dihydroxyhept-2-enedioate. 2-Oxohept-3-enedioate + H2O <=> 2,4-Dihydroxyhept-2-enedioate (R04132, EC 4.2.1.-). Catalysed by 2-oxo-hept-3-ene-1,7-dioate hydratase: mhpD (ERS451415_02893), amnF (ERS451415_03958).
* 3-Hydroxypimeloyl-CoA <=> 3-Oxopimeloyl-CoA. 3-Hydroxypimeloyl-CoA + NAD+ <=> 3-Oxopimeloyl-CoA + NADH + H+ (R05305, EC 1.1.1.35). Catalysed by 3-hydroxyacyl-CoA dehydrogenase / enoyl-CoA hydratase / 3-hydroxybutyryl-CoA epimerase: fadJ_2; 3-hydroxyacyl-CoA dehydrogenase: fadJ_1, ERS451415_04376, fadB_2.
* 3-Oxopimeloyl-CoA <=> Glutaryl-CoA. 3-Oxopimeloyl-CoA + CoA <=> Glutaryl-CoA + Acetyl-CoA (R05586, EC 2.3.1.16). Catalysed by acetyl-CoA acyltransferase: pcaF_1, pcaF_4.
* (S)-Allantoin <=> Allantoate. (S)-Allantoin + H2O <=> Allantoate (R02425, EC 3.5.2.5). Catalysed by allantoinase: lhyD (ERS451415_05476); allantoinase: ERS451415_01541.
* Ammonia <=> L-Glutamine. ATP + L-Glutamate + Ammonia <=> ADP + Orthophosphate + L-Glutamine (R00253, EC 6.3.1.2). Catalysed by glutamine synthetase: glnA_2 (ERS451415_06173).
* Urate <=> 5-Hydroxyisourate. Urate + NADH + H+ + Oxygen <=> 5-Hydroxyisourate + NAD+ + H2O (R09514, EC 1.14.13.113). Catalysed by FAD-dependent urate hydroxylase: ERS451415_03541.
* Acrylic acid <=> Propenoyl-CoA. Acetyl-CoA + Acrylic acid <=> Acetate + Propenoyl-CoA (R05509, EC 2.8.3.12). Catalysed by glutaconate CoA-transferase, subunit A: catI (ERS451415_04390); glutaconate CoA-transferase, subunit B: catJ (ERS451415_04389).
* Acrylic acid <=> Acrylamide. Acrylic acid + Ammonia <=> Acrylamide + H2O (R05551, EC 3.5.1.4). Catalysed by amidase: amiE (ERS451415_00385), nylA_1 (ERS451415_01884), gatA_4 (ERS451415_03322), gatA_5 (ERS451415_03470), gatA_7 (ERS451415_04704), gatA_10 (ERS451415_05506), nylA_2 (ERS451415_05511).
* Sulfite <=> Sulfate. Sulfite + H2O + 2 Ferricytochrome c <=> Sulfate + 2 Ferrocytochrome c + 2 H+ (R00528, EC 1.8.2.1). Catalysed by sulfite dehydrogenase (cytochrome) subunit A: yedY_1 (ERS451415_00305).
* Hydrogen sulfide <=> Polysulfide. n Hydrogen sulfide + n Quinone <=> Polysulfide + n Hydroquinone (R10152, EC 1.8.5.4). Catalysed by sulfide:quinone oxidoreductase: fccB_1 (ERS451415_03975), fccB_2 (ERS451415_05944).
* 3-Oxoadipate <=> 3-Oxoadipyl-CoA. Succinyl-CoA + 3-Oxoadipate <=> Succinate + 3-Oxoadipyl-CoA (R02990, EC 2.8.3.6). Catalysed by 3-oxoadipate CoA-transferase, alpha subunit: pcaI_1 (ERS451415_00393), pcaI_2 (ERS451415_04901), pcaI_3 (ERS451415_05642); 3-oxoadipate CoA-transferase, beta subunit: pcaJ_1 (ERS451415_00394), pcaJ_2 (ERS451415_04902), pcaJ_3 (ERS451415_05643).
* Anthranilate <=> Anthraniloyl-CoA. ATP + Anthranilate + CoA <=> AMP + Diphosphate + Anthraniloyl-CoA (R00982, EC 6.2.1.32). Catalysed by 2-aminobenzoate-CoA ligase: bclA_1 (ERS451415_00591).
* Anthraniloyl-CoA <=> 2-Amino-5-oxocyclohex-1-enecarbonyl-CoA. Anthraniloyl-CoA + Oxygen + 2 NADH + 2 H+ <=> 2-Amino-5-oxocyclohex-1-enecarbonyl-CoA + H2O + 2 NAD+ (R03998, EC 1.14.13.40). Catalysed by anthraniloyl-CoA monooxygenase: namA_1 (ERS451415_00587).
* Anthraniloyl-CoA <=> 2-Amino-5-oxocyclohex-1-enecarbonyl-CoA. Anthraniloyl-CoA + Oxygen + 2 NADPH + 2 H+ <=> 2-Amino-5-oxocyclohex-1-enecarbonyl-CoA + H2O + 2 NADP+ (R03999, EC 1.14.13.40). Catalysed by anthraniloyl-CoA monooxygenase: namA_1.
* Thiosulfate <=> Sulfite. Thiosulfate + Cyanide ion <=> Sulfite + Thiocyanate (R01931, EC 2.8.1.1). Catalysed by thiosulfate/3-mercaptopyruvate sulfurtransferase: sseA (ERS451415_01697).
* Thiosulfate <=> Tetrathionate. Tetrathionate + 2 e- <=> 2 Thiosulfate (R10150). Catalysed by tetrathionate reductase subunit A: psrA (ERS451415_02245); tetrathionate reductase subunit B: ddhB (ERS451415_02243); tetrathionate reductase subunit C: ERS451415_02244.
* D-Glucose 1-phosphate <=> UDP-glucose. UTP + D-Glucose 1-phosphate <=> Diphosphate + UDP-glucose (R00289, EC 2.7.7.9). Catalysed by UTP--glucose-1-phosphate uridylyltransferase: gtaB_1 (ERS451415_01022), gtaB_2 (ERS451415_01330).
* UDP-glucose <=> UDP-glucuronate. UDP-glucose + H2O + 2 NAD+ <=> UDP-glucuronate + 2 NADH + 2 H+ (R00286, EC 1.1.1.22). Catalysed by UDPglucose 6-dehydrogenase: tuaD_1 (ERS451415_00244).

Name of this pathway: Microbial metabolism in diverse environments - Achromobacter xylosoxidans NCTC10807
KEGG pathway axx01120
